ursodeoxycholic acid secondary bile acid biosynthesis (hdh operon) (SMP0690070)

Organism: Escherichia coli
Category: Metabolite Pathway / Metabolic
Propagated by homology from SMP0650330

Summary
The biosynthesis of ursocholic acid, a secondary bile acid, is closely associated with the enzymatic activities encoded by the hdh operon in Clostridium absonum. This operon includes two contiguous genes: hdhA, encoding the 7α-hydroxysteroid dehydrogenase (7α-HSDH), and hdhB, coding for the 7β-hydroxysteroid dehydrogenase (7β-HSDH). The process begins with the enzyme 7α-HSDH, which catalyzes the oxidation of cholic acid (CA) at the 7α-hydroxy position, converting it into a 7-keto intermediate. Subsequently, the 7β-HSDH reduces this keto intermediate, but in a stereoselective manner that introduces a 7β-hydroxy group, resulting in the formation of ursocholic acid. The operon appears to be co-regulated, facilitating a coordinated response to bile acids, with promoter and regulatory sequences identified upstream of hdhA and hdhB. The biosynthetic pathway mediated by this operon exemplifies a stereospecific transformation that alters the aromatic configuration of bile acids, enabling bacteria like C. absonum to produce functionally diverse secondary bile acids such as ursocholic acid, which play pivotal roles in host-microbiome interactions and possess potential therapeutic properties.